L-serine degradation in an organism or community that the file does not name
Subsystem of GCA_000024945.1 (dienerlab/2026_strain_course), a genome-scale metabolic model of an organism or community that the file does not name. It holds 4 reactions and 1 gene.

reaction | equation | compartment | EC | gene rule | PMID
rxn00165_c0: L-serine ammonia-lyase | L-Serine -> Pyruvate + NH3 | cytosol | 4.3.1.19 | CP001820_1_1524 | -
rxn00426_c0: L-Serine hydro-lyase (deaminating) | L-Serine <-> H2O + Dehydroalanine | cytosol | 4.3.1.17 | CP001820_1_1524 | -
rxn14245_c0: 2-Aminoacrylate aminohydrolase | H2O + Dehydroalanine -> Pyruvate + NH3 | cytosol | 4.3.1.17 | CP001820_1_1524 | -
rxn44493_c0: 2-iminopropanoate deaminase | H2O + 2-iminiopropanoate -> Pyruvate + NH3 | cytosol | 3.5.99.10 | - | -